Organism: Saccharomyces cerevisiae
Category: Metabolite Pathway / Metabolic

Summary:
The biosynthesis of cardiolipin (CL) begins in the endoplasmic reticulum. Glycerone phosphate interacts with an NADPH resulting in the release of NADP and glycerol 3-phosphate. Glycerol 3-phosphate reacts with glycerol-3-phosphate O-acyltransferase resulting in the release of 1-acyl-sn-glycerol 3-phosphate (lysophosphatidic acid or LysoPA). The resulting compound reacts with an acyl-CoA via lysophosphatidate acyltransferase, resulting in the release of a phosphatidic acid (PA or 1,2-diacyl-sn-glycerol 3-phosphate). Phosphatidic acid is transported to the mitochondrial outer membrane. Once in, it gets transported into the mitochondrial inner membrane. The phosphatidic acid reacts with cytidine triphosphate through a phosphatidate cytidyltransferase resulting in the release of a CDP-diacylglycerol (CDP-DG). The resulting compound reacts with a glycerol 3-phosphate through a CDP-diacylglycerol-glycerol-3-phosphate 3-phosphatidyltransferase resulting in the release of cytidine monophosphate and phosphatidylglycerophosphate (PGP). PGP reacts with phosphatidylglycerophosphatase GEP4 resulting in the release of phosphatidylglycerol (PG). PG reacts with a CDP-DG through a cardiolipin synthase resulting in the release of CL and cytidine monophosphate. Cardiolipin remodelling begins with the removal of an acyl chain to form 1-monolysocardiolipin (1-MLCL) via the lipase Cld1p. This is followed by the enzyme Taz1p transferring an acyl chain from a phospholipid (e.g. phosphatidylcholine) to reform cardiolipin.

Proteins:
Glycerol-3-phosphate O-acyltransferase 2 (GPT2, P36148); Glycerol-3-phosphate O-acyltransferase 1 (SCT1, P32784); acyl-CoA:lyso-phospholipid acyltransferase (ALE1, Q08548); Probable 1-acyl-sn-glycerol-3-phosphate acyltransferase (SLC1, P33333); Lipase 4 (TGL4, P36165); Lysophosphatidic acid:oleoyl-CoA acyltransferase 1 (LOA1, Q06508); Lipase 5 (TGL5, Q12043); CDP-diacylglycerol--glycerol-3-phosphate 3-phosphatidyltransferase (PGS1, P25578); Phosphatidate cytidylyltransferase, mitochondrial (TAM41, P53230); Phosphatidylglycerophosphatase GEP4, mitochondrial (GEP4, P38812); Protein UPS1, mitochondrial (UPS1, Q05776); Mitochondrial distribution and morphology protein 34 (MDM34, P53083); Phosphatidate cytidylyltransferase (CDS1, P38221); Mitochondrial distribution and morphology protein 35 (MDM35, O60200); Maintenance of mitochondrial morphology protein 1 (MMM1, P41800); Mitochondrial distribution and morphology protein 10 (MDM10, P18409); Mitochondrial distribution and morphology protein 12 (MDM12, Q92328); Cardiolipin synthase (CMP-forming) (CRD1, Q07560); lipase Cldp1 (CENPK1137D_3078, N1P9W4); transacylase Taz1p (CENPK1137D_1833, N1NWI7)

Metabolites:
(2E)-Hexadecenoyl-CoA; 1-MLCL(0:0/14:0/14:0/14:1(9Z)); 1-palmitoylglycerol 3-phosphate; 2-MLCL(14:0/14:0/14:1(9Z)/0:0); CDP-DG(14:0/14:0); CDP-DG(14:1(9Z)/22:0); CL(14:0/14:0/14:1(9Z)/22:0); Coenzyme A; Cytidine monophosphate; Cytidine triphosphate; Glycerol 3-phosphate; Glycerone phosphate; Hydrogen Ion; NADP; NADPH; PA(14:0/14:0); PG(14:0/14:0); PGP(14:0/14:0); Palmityl-CoA; Phosphate; Pyrophosphate; Water

Steps:
1. Hydrogen Ion + Glycerone phosphate + NADPH => NADP + Glycerol 3-phosphate
2. (2E)-Hexadecenoyl-CoA + Glycerol 3-phosphate => Coenzyme A + 1-palmitoylglycerol 3-phosphate; catalyst: Glycerol-3-phosphate O-acyltransferase (GPT2, SCT1)
3. Palmityl-CoA + 1-palmitoylglycerol 3-phosphate => Coenzyme A + PA(14:0/14:0); catalyst: oleoyl-CoA: lysophosphatidate acyltransferase (LOA1, ALE1, TGL4, SLC1, TGL5)
4. Transport: PA(14:0/14:0) [Mitochondrial Outer Membrane] => PA(14:0/14:0) [Inner Membrane]; transporter: Ups1/Mdm35p heterodimer (UPS1, MDM35)
5. Transport: PA(14:0/14:0) [Endoplasmic Reticulum] => PA(14:0/14:0) [Mitochondrial Outer Membrane]; transporter: ERMES COMPLEX (MMM1, MDM12, MDM10, MDM34)
6. PA(14:0/14:0) + Cytidine triphosphate + Hydrogen Ion => CDP-DG(14:0/14:0) + Pyrophosphate; catalyst: Phosphatidate cytidylyltransferase (CDS1, TAM41); EC 2.7.7.41
7. CDP-DG(14:0/14:0) + Glycerol 3-phosphate => Cytidine monophosphate + Hydrogen Ion + PGP(14:0/14:0); catalyst: CDP-diacylglycerol--glycerol-3-phosphate 3-phosphatidyltransferase (PGS1); EC 2.7.8.5
8. Water + PGP(14:0/14:0) => PG(14:0/14:0) + Phosphate; catalyst: Phosphatidylglycerophosphatase GEP4, mitochondrial (GEP4); EC 3.1.3.27
9. PG(14:0/14:0) + CDP-DG(14:1(9Z)/22:0) => Cytidine monophosphate + Hydrogen Ion + CL(14:0/14:0/14:1(9Z)/22:0); catalyst: Cardiolipin synthase (CMP-forming) (CRD1); EC 2.7.8.41
10. CL(14:0/14:0/14:1(9Z)/22:0) => CL(14:0/14:0/14:1(9Z)/22:0) (the change is not specified)
11. CL(14:0/14:0/14:1(9Z)/22:0) => 1-MLCL(0:0/14:0/14:0/14:1(9Z)); catalyst: lipase Cldp1 (CENPK1137D_3078)
12. 1-MLCL(0:0/14:0/14:0/14:1(9Z)) => 2-MLCL(14:0/14:0/14:1(9Z)/0:0)
13. 2-MLCL(14:0/14:0/14:1(9Z)/0:0) => 2-MLCL(14:0/14:0/14:1(9Z)/0:0) (the change is not specified)
14. 2-MLCL(14:0/14:0/14:1(9Z)/0:0) => CL(14:0/14:0/14:1(9Z)/22:0); catalyst: transacylase Taz1p (CENPK1137D_1833)

References:
PMID 8196651, PMID 7961476, PMID 15210723, PMID 7476212, PMID 8789261, PMID 9169874, PMID 11544256, PMID 8196765, PMID 24374639, PMID 7608137, PMID 1332308, PMID 8972579, PMID 8203164

Pathway: Cardiolipin Biosynthesis CL(14:0/14:0/14:1(9Z)/22:0) (SMP0007256, PW008114)